# De Novo Triacylglycerol Biosynthesis TG(16:0/22:5(4Z,7Z,10Z,13Z,16Z)/24:1(15Z)) (SMP0074211, PW075227)

Organism: Bos taurus
Category: Metabolic

## Description
A triglyceride (TG, triacylglycerol, TAG, or triacylglyceride) is an ester derived from glycerol and three fatty acids. Triglycerides are the main constituents of body fat in humans and other animals, as well as vegetable fat. They are also present in the blood to enable the bidirectional transference of adipose fat and blood glucose from the liver, and are a major component of human skin oils (Wikipedia). De novo biosynthesis of triglycerides is also known as the phosphatidic acid pathway, and it is mainly associated with the liver and adipose tissue. All membrane-localized enzymes are coloured dark green in the image. First, dihydroxyacetone phosphate (or glycerone phosphate) from glycolysis is used by the cytosolic enzyme glycerol-3-phosphate dehydrogenase [NAD(+)] to synthesize sn-glycerol 3-phosphate. Second, the mitochondrial outer membrane enzyme glycerol-3-phosphate acyltransferase esterifies an acyl-group to the sn-1 position of sn-glycerol 3-phosphate to form 1-acyl-sn-glycerol 3-phosphate (lysophosphatidic acid or LPA). The next three steps are localized to the endoplasmic reticulum membrane. The enzyme 1-acyl-sn-glycerol-3-phosphate acyltransferase converts LPA into phosphatidic acid (1,2-diacyl-sn-glycerol 3-phosphate) by esterifying an acyl-group to the sn-2 position of the glycerol backbone. Next, magnesium-dependent phosphatidate phosphatase catalyzes the conversion of phosphatidic acid into diacylglycerol. Last, the enzyme diacylglycerol O-acyltransferase synthesizes triacylglycerol from diacylglycerol and a fatty acyl-CoA.

## Reactions
1. NADH + Dihydroxyacetone phosphate + Hydrogen Ion => NAD + Glycerol 3-phosphate; catalysed by Glycerol-3-phosphate dehydrogenase [NAD(+)], cytoplasmic (GPD1)
2. Palmityl-CoA + Glycerol 3-phosphate => Coenzyme A + LPA(16:0/0:0); catalysed by Dihydroxyacetone phosphate acyltransferase (GNPAT)
3. Transport: LPA(16:0/0:0) [Mitochondrial Outer Membrane] => LPA(16:0/0:0) [Endoplasmic Reticulum Membrane]
4. Osbondoyl-CoA + LPA(16:0/0:0) => Coenzyme A + PA(16:0/22:5(4Z,7Z,10Z,13Z,16Z)); catalysed by 1-acyl-sn-glycerol-3-phosphate acyltransferase alpha (AGPAT1)
5. Water + PA(16:0/22:5(4Z,7Z,10Z,13Z,16Z)) => DG(16:0/22:5(4Z,7Z,10Z,13Z,16Z)/0:0) + Phosphate; catalysed by Lipin 1 (LPIN1)
6. Nervonoyl-CoA + DG(16:0/22:5(4Z,7Z,10Z,13Z,16Z)/0:0) => Coenzyme A + TG(16:0/22:5(4Z,7Z,10Z,13Z,16Z)/24:1(15Z)); catalysed by Diacylglycerol O-acyltransferase 1 (DGAT1)

## Linked pathways
Glycolysis via Dihydroxyacetone phosphate

## Proteins
Glycerol-3-phosphate dehydrogenase [NAD(+)], cytoplasmic (GPD1, Q5EA88); Dihydroxyacetone phosphate acyltransferase (GNPAT, A4IF87); Lipin 1 (LPIN1, E1BPE8); Diacylglycerol O-acyltransferase 1 (DGAT1, Q8MK44); 1-acyl-sn-glycerol-3-phosphate acyltransferase alpha (AGPAT1, Q95JH2)

## Metabolites
Coenzyme A; DG(16:0/22:5(4Z,7Z,10Z,13Z,16Z)/0:0); Dihydroxyacetone phosphate; Glycerol 3-phosphate; Hydrogen Ion; LPA(16:0/0:0); NAD; NADH; Nervonoyl-CoA; Osbondoyl-CoA; PA(16:0/22:5(4Z,7Z,10Z,13Z,16Z)); Palmityl-CoA; Phosphate; TG(16:0/22:5(4Z,7Z,10Z,13Z,16Z)/24:1(15Z)); Water